Chlamydophila pneumoniae AR39 (ModelSEED/ProjectNotebooks): Purine metabolism
Organism: Chlamydia pneumoniae AR39
17 reactions and 9 genes.
The model file names no subsystems; reactions are grouped by the subsystem or pathway that their identifiers have in BiGG, VMH, KEGG or MetaCyc, so a group may be only a fragment of its pathway.

1. IMP:NAD+ oxidoreductase, EC 1.1.1.205
   H2O + IMP + NAD ⇌ NADH + XMP + H+  (cytosol)
   Genes: peg_575 and peg_576

2. ATP:inosine 5'-phosphotransferase, EC 2.7.1.73
   ATP + Guanosine ⇌ ADP + GMP  (cytosol)
   Genes: GAP

3. ATP:(d)GMP phosphotransferase, EC 2.7.4.8
   ATP + GMP ⇌ ADP + GDP  (cytosol)
   Genes: peg_629

4. Ribonucleotide reductase: GDP, EC 1.17.4.1
   GDP + trdrd → H2O + dGDP + trdox  (cytosol)
   Genes: peg_837 and peg_838

5. ATP:(d)GMP phosphotransferase, EC 2.7.4.12, 2.7.4.8
   dGMP + ATP ⇌ ADP + dGDP  (cytosol)
   Genes: peg_629

6. ATP:nucleoside-diphosphate phosphatransferase, EC 2.7.4.6
   ATP + dGDP ⇌ ADP + dGTP  (cytosol)
   Genes: peg_125

7. Ribonucleotide reductase: ADP, EC 1.17.4.1
   ADP + trdrd → H2O + trdox + dADP  (cytosol)
   Genes: peg_837 and peg_838

8. ATP:nucleoside-diphosphate phosphatransferase, EC 2.7.4.6
   ATP + dADP ⇌ ADP + dATP  (cytosol)
   Genes: peg_125

9. ATP:AMP phosphotransferase, EC 2.7.4.11, 2.7.4.3
   ATP + dAMP ⇌ ADP + dADP  (cytosol)
   Genes: peg_504

10. ATP:nucleoside-diphosphate phosphatransferase, EC 2.7.4.6
   ATP + IDP ⇌ ADP + ITP  (cytosol)
   Genes: peg_125

11. ATP:nucleoside-diphosphate phosphatransferase, EC 2.7.4.6
   ATP + GDP ⇌ ADP + GTP  (cytosol)
   Genes: peg_125

12. AMP phosphoribohydrolase, EC 3.2.2.4
   H2O + AMP ⇌ ribose-5-phosphate + Adenine  (cytosol)
   Genes: peg_934

13. ATP:adenosine 5'-phosphotransferase, EC 2.7.1.20, 2.7.1.74
   ATP + Adenosine ⇌ ADP + AMP  (cytosol)
   Genes: GAP

14. ATP phosphohydrolase (protein-secreting), EC 3.6.1.15, 3.6.1.3, 3.6.1.5
   H2O + ATP → ADP + Phosphate + H+  (cytosol)
   Genes: none (spontaneous)

15. ATP:AMP phosphotransferase, EC 2.7.4.3
   ATP + AMP ⇌ 2 ADP  (cytosol)
   Genes: peg_504

16. rxn04457
   5-Hydroxy-2-oxo-4-ureido-2,5-dihydro-1H-imidazole-5-carboxylate + H+ → (R)-Allantoin + CO2  (cytosol)
   Genes: none (spontaneous)

17. rxn04456, EC 4.1.1.-
   5-Hydroxy-2-oxo-4-ureido-2,5-dihydro-1H-imidazole-5-carboxylate + H+ → (S)(+)-Allantoin_C4H6N4O3 + CO2  (cytosol)
   Genes: none (spontaneous)

Genes: peg_575, peg_576, peg_125, GAP, peg_837, peg_838, peg_629, peg_504, peg_934